Terpenoid backbone biosynthesis - Limnohabitans sp. 103DPR2
KEGG pathway lim00900
Organism: Limnohabitans sp. 103DPR2 (Prokaryotes > Bacteria > Betaproteobacteria > Limnohabitans)
The steps and any description are KEGG's general ones. This genome's genes are matched to them by orthology.
Class: Metabolism > Metabolism of terpenoids and polyketides

Terpenoids, also known as isoprenoids, are a large class of natural products consisting of isoprene (C5) units. There are two biosynthetic pathways, the mevalonate pathway and the non-mevalonate pathway or the MEP/DOXP pathway, for the terpenoid building blocks: isopentenyl diphosphate (IPP) and dimethylallyl diphosphate (DMAPP). The action of prenyltransferases then generates higher-order building blocks: geranyl diphosphate (GPP), farsenyl diphosphate (FPP), and geranylgeranyl diphosphate (GGPP), which are the precursors of monoterpenoids (C10), sesquiterpenoids (C15), and diterpenoids (C20), respectively. Condensation of these building blocks gives rise to the precursors of sterols (C30) and carotenoids (C40). The MEP/DOXP pathway is absent in higher animals and fungi, but in green plants the MEP/DOXP and mevalonate pathways co-exist in separate cellular compartments. The MEP/DOXP pathway, operating in the plastids, is responsible for the formation of essential oil monoterpenes and linalyl acetate, some sesquiterpenes, diterpenes, and carotenoids and phytol. The mevalonate pathway, operating in the cytosol, gives rise to triterpenes, sterols, and most sesquiterpenes.

C5 isoprenoid biosynthesis, non-mevalonate pathway (module M00096, partly present)
1. D-Glyceraldehyde 3-phosphate + Pyruvate <=> 1-Deoxy-D-xylulose 5-phosphate. Pyruvate + D-Glyceraldehyde 3-phosphate <=> 1-Deoxy-D-xylulose 5-phosphate + CO2 (R05636, EC 2.2.1.7). Catalysed by 1-deoxy-D-xylulose-5-phosphate synthase: dxs_2 (L103DPR2_01015), dxs_3 (L103DPR2_01240).
2. 1-Deoxy-D-xylulose 5-phosphate => 2-C-Methyl-D-erythritol 4-phosphate. 2-C-Methyl-D-erythritol 4-phosphate + NADP+ <=> 1-Deoxy-D-xylulose 5-phosphate + NADPH + H+ (R05688, EC 1.1.1.267). Catalysed by 1-deoxy-D-xylulose-5-phosphate reductoisomerase: dxr (L103DPR2_02052).
3. 2-C-Methyl-D-erythritol 4-phosphate => 4-(Cytidine 5'-diphospho)-2-C-methyl-D-erythritol. 2-C-Methyl-D-erythritol 4-phosphate + CTP <=> 4-(Cytidine 5'-diphospho)-2-C-methyl-D-erythritol + Diphosphate (R05633, EC 2.7.7.60). Catalysed by 2-C-methyl-D-erythritol 4-phosphate cytidylyltransferase: ispD (L103DPR2_02079).
4. 4-(Cytidine 5'-diphospho)-2-C-methyl-D-erythritol => 2-Phospho-4-(cytidine 5'-diphospho)-2-C-methyl-D-erythritol. 4-(Cytidine 5'-diphospho)-2-C-methyl-D-erythritol + ATP <=> 2-Phospho-4-(cytidine 5'-diphospho)-2-C-methyl-D-erythritol + ADP (R05634, EC 2.7.1.148). Catalysed by 4-diphosphocytidyl-2-C-methyl-D-erythritol kinase: ispE (L103DPR2_00891).
5. 2-Phospho-4-(cytidine 5'-diphospho)-2-C-methyl-D-erythritol => 2-C-Methyl-D-erythritol 2,4-cyclodiphosphate. 2-Phospho-4-(cytidine 5'-diphospho)-2-C-methyl-D-erythritol <=> 2-C-Methyl-D-erythritol 2,4-cyclodiphosphate + CMP (R05637, EC 4.6.1.12). Catalysed by 2-C-methyl-D-erythritol 2,4-cyclodiphosphate synthase: ispF (L103DPR2_02078).
6. 2-C-Methyl-D-erythritol 2,4-cyclodiphosphate => 1-Hydroxy-2-methyl-2-butenyl 4-diphosphate. 2-C-Methyl-D-erythritol 2,4-cyclodiphosphate + 2 Reduced ferredoxin <=> 1-Hydroxy-2-methyl-2-butenyl 4-diphosphate + H2O + 2 Oxidized ferredoxin (R08689, EC 1.17.7.1). Catalysed by (E)-4-hydroxy-3-methylbut-2-enyl-diphosphate synthase: ispG (L103DPR2_01833). Alternatively: 1-Hydroxy-2-methyl-2-butenyl 4-diphosphate + H2O + Oxidized flavodoxin <=> 2-C-Methyl-D-erythritol 2,4-cyclodiphosphate + Reduced flavodoxin (R10859, EC 1.17.7.3). Catalysed by (E)-4-hydroxy-3-methylbut-2-enyl-diphosphate synthase: ispG.
7. 1-Hydroxy-2-methyl-2-butenyl 4-diphosphate => Isopentenyl diphosphate. 1-Hydroxy-2-methyl-2-butenyl 4-diphosphate + 2 Reduced ferredoxin + 2 H+ <=> Isopentenyl diphosphate + 2 Oxidized ferredoxin + H2O (R05884, EC 1.17.7.4). Catalysed by 4-hydroxy-3-methylbut-2-en-1-yl diphosphate reductase: ispH (L103DPR2_00847).
8. Isopentenyl diphosphate <=> Dimethylallyl diphosphate. Reaction R01123. No gene is listed for this step.

C10-C20 isoprenoid biosynthesis, bacteria (module M00364, partly present)
1. Dimethylallyl diphosphate + Isopentenyl diphosphate => Geranyl diphosphate. Dimethylallyl diphosphate + Isopentenyl diphosphate <=> Diphosphate + Geranyl diphosphate (R01658, EC 2.5.1.1). Catalysed by farnesyl diphosphate synthase: L103DPR2_01239; geranylgeranyl diphosphate synthase, type II: L103DPR2_00969.
2. Geranyl diphosphate + Isopentenyl diphosphate => trans,trans-Farnesyl diphosphate. Geranyl diphosphate + Isopentenyl diphosphate <=> Diphosphate + trans,trans-Farnesyl diphosphate (R02003, EC 2.5.1.10). Catalysed by farnesyl diphosphate synthase: L103DPR2_01239; geranylgeranyl diphosphate synthase, type II: L103DPR2_00969.
3. trans,trans-Farnesyl diphosphate + Isopentenyl diphosphate => Geranylgeranyl diphosphate. trans,trans-Farnesyl diphosphate + Isopentenyl diphosphate <=> Diphosphate + Geranylgeranyl diphosphate (R02061, EC 2.5.1.29). Catalysed by geranylgeranyl diphosphate synthase, type II: L103DPR2_00969.

Further reactions
* Acetyl-CoA <=> Acetoacetyl-CoA. 2 Acetyl-CoA <=> CoA + Acetoacetyl-CoA (R00238, EC 2.3.1.16, 2.3.1.9). Catalysed by acetyl-CoA C-acetyltransferase: thlA_1 (L103DPR2_00031), bktB_1 (L103DPR2_01475), thlA_2 (L103DPR2_01575), bktB_2 (L103DPR2_02293); acetyl-CoA acyltransferase: fadA (L103DPR2_01798).
* trans-Anhydromevalonate 5-phosphate => Isopentenyl phosphate. trans-Anhydromevalonate 5-phosphate <=> Isopentenyl phosphate + CO2 (R12895, EC 4.1.1.126). Catalysed by flavin prenyltransferase: ubiX (L103DPR2_01713).
* 1-Hydroxy-2-methyl-2-butenyl 4-diphosphate => Dimethylallyl diphosphate. Dimethylallyl diphosphate + 2 Oxidized ferredoxin + H2O <=> 1-Hydroxy-2-methyl-2-butenyl 4-diphosphate + 2 Reduced ferredoxin + 2 H+ (R08210, EC 1.17.7.4). Catalysed by 4-hydroxy-3-methylbut-2-en-1-yl diphosphate reductase: ispH.
* trans,trans-Farnesyl diphosphate => di-trans,poly-cis-Undecaprenyl diphosphate. trans,trans-Farnesyl diphosphate + 8 Isopentenyl diphosphate <=> di-trans,poly-cis-Undecaprenyl diphosphate + 8 Diphosphate (R06447, EC 2.5.1.31). Catalysed by undecaprenyl diphosphate synthase: ispU (L103DPR2_02363).
* trans,trans-Farnesyl diphosphate => all-trans-Octaprenyl diphosphate. trans,trans-Farnesyl diphosphate + 5 Isopentenyl diphosphate <=> all-trans-Octaprenyl diphosphate + 5 Diphosphate (R09248, EC 2.5.1.90). Catalysed by octaprenyl-diphosphate synthase: ispB (L103DPR2_00779).
* S-Farnesyl protein => Protein C-terminal S-farnesyl-L-cysteine. S-Farnesyl protein + H2O <=> Protein C-terminal S-farnesyl-L-cysteine + Peptide (R09845, EC 3.4.24.84). Catalysed by STE24 endopeptidase: htpX_2 (L103DPR2_02370).
* Geranylgeranyl diphosphate => Phytyl diphosphate. Geranylgeranyl diphosphate + 3 H+ + 3 NADPH <=> Phytyl diphosphate + 3 NADP+ (R02063, EC 1.3.1.83). Catalysed by geranylgeranyl diphosphate/geranylgeranyl-bacteriochlorophyllide a reductase: kmo (L103DPR2_01008).
